SRR9219888.asm1 (Gibbons-Lab/2021_microbiome_course_data): Alternate Carbon Metabolism
Organism: an organism or community that the file does not name
208 reactions and 243 genes.
The model file names no subsystems; reactions are grouped by the subsystem or pathway that their identifiers have in BiGG, VMH, KEGG or MetaCyc, so a group may be only a fragment of its pathway.

reaction | equation | compartment | EC | gene rule | PMID
S-Propane-1,2-diol facilitated transport | (S)-Propane-1,2-diol [extracellular space] <-> (S)-Propane-1,2-diol [cytosol] | several | - | k141_20_29 | -
Lacaldehyde reductase (S-propane-1,2-diol forming) | H+ + L-Lactaldehyde + NADH <-> (S)-Propane-1,2-diol + NAD+ | cytosol | 1.1.1.77 | k141_268_15 or k141_297_77 | -
1,3-propanediol dehydrogenase | 3-Hydroxypropanal + H+ + NADPH <-> 1,3-Propanediol + NADP+ | cytosol | - | k141_118_23 | -
2-dehydro-D-gluconate reductase (NADH) | 2-Dehydro-D-gluconate + H+ + NADH -> D-Gluconate + NAD+ | cytosol | - | k141_238_20 | -
5-keto-D-gluconate 5-reductase | D-Gluconate + NAD+ <-> 5-Dehydro-D-gluconate + H+ + NADH | cytosol | - | k141_297_31 or k141_43_6 | -
5-dehydro-D-gluconate reductase | 5-Dehydro-D-gluconate + H+ + NADPH -> D-Gluconate + NADP+ | cytosol | 1.1.1.69 | k141_43_6 | -
Gluconokinase | ATP + D-Gluconate -> 6-Phospho-D-gluconate + ADP + H+ | cytosol | 2.7.1.12 | k141_208_97 or k141_43_4 | -
Phosphogluconate phosphatase | 6-Phospho-D-gluconate + H2O -> D-Gluconate + Phosphate | cytosol | - | k141_150_34 or k141_25_32 | -
L-idonate 5-dehydrogenase | 5-Dehydro-D-gluconate + H+ + NADH <-> L-Idonate + NAD+ | cytosol | 1.1.1.264, 1.1.1.366 | - | -
2-dehydro-D-gluconate reductase (NADPH) | 2-Dehydro-D-gluconate + H+ + NADPH -> D-Gluconate + NADP+ | cytosol | 1.1.1.215 | k141_238_20 | -
2hh24dd hydratase | 2-Hydroxyhepta-2-4-dienedioate + H2O -> 2,4-Dihydroxyhept-2-enedioate | cytosol | - | k141_268_9 | -
2,4-dihydroxyhept-2-ene-1,7-dioic acid aldolase | 2,4-Dihydroxyhept-2-enedioate -> Pyruvate + Succinic semialdehyde | cytosol | 4.1.2.52 | k141_128_60 | -
2-dehydro-3-deoxy-6-phosphogalactonate aldolase | 2-Dehydro-3-deoxy-D-galactonate 6-phosphate <-> Glyceraldehyde 3-phosphate + Pyruvate | cytosol | 4.1.2.21, 4.1.2.55 | k141_222_16 | -
Glyceraldehyde-3-phosphate phosphatase | Glyceraldehyde 3-phosphate + H2O -> D-Glyceraldehyde + Phosphate | cytosol | - | k141_59_35 | -
Alcohol dehydrogenase (glycerol) | D-Glyceraldehyde + H+ + NADH <-> Glycerol + NAD+ | cytosol | 1.1.1.21, 1.1.1.72 | k141_118_23 or k141_149_22 or k141_152_10 or k141_155_14 or k141_261_11 or k141_261_13 or k141_268_15 or k141_305_24 | -
Glycerol dehydrogenase | Glycerol + NAD+ -> Dihydroxyacetone + H+ + NADH | cytosol | 1.1.1.6 | k141_208_168 or k141_20_51 or k141_220_28 | -
Dihydroxyacetone phosphotransferase | Dihydroxyacetone + Phosphoenolpyruvate -> Dihydroxyacetone phosphate + Pyruvate | cytosol | 2.7.1.121 | (k141_91_16 and k141_91_17) or (k141_285_14 and k141_91_16 and k141_91_17) or (k141_285_13 and k141_285_14 and k141_91_16 and k141_91_17 and k141_91_18) | -
Alkaline phosphatase | Dihydroxyacetone phosphate + H2O -> Dihydroxyacetone + Phosphate | cytosol | 3.1.3.1, 3.1.3.2 | k141_150_34 or k141_268_35 | -
L-fuculose 1-phosphate aldolase | L-Fuculose 1-phosphate <-> Dihydroxyacetone phosphate + L-Lactaldehyde | cytosol | 4.1.2.17 | k141_297_76 or k141_42_6 or k141_43_46 | -
Glycerol-3-phosphate dehydrogenase (NADP) | Glycerol 3-phosphate + NADP+ <-> Dihydroxyacetone phosphate + H+ + NADPH | cytosol | 1.1.1.94 | k141_307_55 | -
Rhamnulose-1-phosphate aldolase | L-Rhamnulose 1-phosphate <-> Dihydroxyacetone phosphate + L-Lactaldehyde | cytosol | 4.1.2.19 | k141_20_3 or k141_20_5 | -
Tagatose-bisphosphate aldolase | D-Tagatose 1,6-biphosphate <-> Dihydroxyacetone phosphate + Glyceraldehyde 3-phosphate | cytosol | 4.1.2.40 | k141_121_41 or (k141_121_34 and k141_121_41) or (k141_121_34 and k141_149_13) or (k141_149_13 and k141_239_2) or (k141_239_2 and k141_239_3) | -
Lactaldehyde dehydrogenase | H2O + L-Lactaldehyde + NAD+ -> 2 H+ + L-Lactate + NADH | cytosol | 1.2.1.22 | k141_133_12 or k141_261_13 or k141_293_51 or k141_8_9 | -
Lacaldehyde reductase (S-propane-1,2-diol forming) | H+ + L-Lactaldehyde + NADPH -> (S)-Propane-1,2-diol + NADP+ | cytosol | - | k141_216_5 | -
Methylisocitrate lyase | Methylisocitrate <-> Pyruvate + Succinate | cytosol | 4.1.3.30 | k141_103_13 | -
3-oxoacid CoA-transferase (Succinyl-CoA: 3-methylbutanoate) | 3-Methylbutanoic acid + Succinyl-CoA <-> Isovaleryl-CoA + Succinate | cytosol | - | k141_93_4 | -
3-Methylbutanoyl-CoA:(acceptor) 2,3-oxidoreductase | FAD + Isovaleryl-CoA <-> 3-Methylbut-2-enoyl-CoA + FADH2 | cytosol | 1.3.8.4, 1.3.8.7, 1.3.99.10 | k141_317_72 | -
Propanoyl-CoA: succinate CoA-transferase | Propanoyl-CoA + Succinate -> Propionate (n-C3:0) + Succinyl-CoA | cytosol | 2.8.3.1 | k141_93_4 | -
Acetate-CoA ligase (ADP-forming) | ATP + CoA + Propionate (n-C3:0) -> ADP + Phosphate + Propanoyl-CoA | cytosol | 6.2.1.13 | k141_42_135 | -
2-methylcitrate synthase | H2O + Oxaloacetate + Propanoyl-CoA -> 2-Methylcitrate + CoA + H+ | cytosol | 2.3.3.5 | k141_18_1 | -
2-methylcitrate dehydratase | 2-Methylcitrate -> Cis-2-Methylaconitate + H2O | cytosol | 4.2.1.79 | - | -
2-methylisocitrate dehydratase | Cis-2-Methylaconitate + H2O <-> Methylisocitrate | cytosol | 4.2.1.99 | k141_225_110 or k141_284_19 or k141_293_22 | -
Propanoyl-CoA:NADP+ 2-oxidoreductase | NADP+ + Propanoyl-CoA <-> H+ + NADPH + Propenoyl-CoA | cytosol | 1.3.1.-, 1.3.1.84 | k141_149_22 | -
Phosphate acetyltransferase | Phosphate + Propanoyl-CoA -> CoA + Propanoyl phosphate | cytosol | 2.3.1.222, 2.3.1.8 | k141_128_110 or k141_132_4 or k141_133_4 | -
Propionate kinase | ADP + Propanoyl phosphate <-> ATP + Propionate (n-C3:0) | cytosol | 2.7.2.15 | k141_121_20 or k141_128_109 or k141_133_9 or k141_214_69 | -
Methylmalonyl-CoA mutase | Succinyl-CoA -> (S)-Methylmalonyl-CoA | cytosol | - | k141_93_7 | -
Methylmalonyl-CoA decarboxylase | H+ + (S)-Methylmalonyl-CoA -> CO2 + Propanoyl-CoA | cytosol | 4.1.1.41, 4.1.1.9 | k141_93_5 | -
Methylmalonyl-CoA epimerase | (R)-Methylmalonyl-CoA <-> (S)-Methylmalonyl-CoA | cytosol | 5.1.99.1 | - | -
Methylmalonyl-CoA mutase | Succinyl-CoA -> (R)-Methylmalonyl-CoA | cytosol | 5.4.99.2 | k141_93_7 | -
Glycerol kinase | ATP + Glycerol -> ADP + Glycerol 3-phosphate + H+ | cytosol | 2.7.1.30 | k141_20_28 or k141_297_73 or k141_43_4 | -
Glycerol-3-phosphatase | Glycerol 3-phosphate + H2O -> Glycerol + Phosphate | cytosol | 3.1.3.2, 3.1.3.21 | k141_128_106 or k141_225_57 or k141_288_29 | -
3-hydroxycinnamate hydroxylase | 3-hydroxycinnamic acid + H+ + NADH + O2 -> 2,3-dihydroxicinnamic acid + H2O + NAD+ | cytosol | 1.14.13.127 | k141_268_6 | -
2,3-dihydroxycinnamate 1,2-dioxygenase | 2,3-dihydroxicinnamic acid + O2 -> H+ + 2-hydroxy-6-ketononatrienedioate | cytosol | 1.13.11.16 | k141_268_7 | -
2-hydroxy-6-ketononotrienedioate hydrolase | H2O + 2-hydroxy-6-ketononatrienedioate -> Fumarate + H+ + 2-Oxopent-4-enoate | cytosol | 3.7.1.14 | k141_268_8 | -
2-oxopent-4-enoate hydratase | H2O + 2-Oxopent-4-enoate -> 4-Hydroxy-2-oxopentanoate | cytosol | 4.2.1.80 | k141_268_9 | -
4-hydroxy-2-oxopentanoate aldolase | 4-Hydroxy-2-oxopentanoate -> Acetaldehyde + Pyruvate | cytosol | 4.1.2.n4, 4.1.3.39 | k141_268_11 | -
Aldehyde dehydrogenase (acetaldehyde, NAD) | Acetaldehyde + H2O + NAD+ -> Acetate + 2 H+ + NADH | cytosol | 1.2.1.3, 1.2.1.5 | k141_133_12 or k141_150_4 or k141_261_13 or k141_285_43 or k141_293_51 or k141_59_54 | -
Aldehyde dehydrogenase (acetaldehyde, NADP) | Acetaldehyde + H2O + NADP+ -> Acetate + 2 H+ + NADPH | cytosol | 1.2.1.-, 1.2.1.4, 1.2.1.5 | k141_118_17 or k141_118_23 or k141_133_12 or k141_216_5 or k141_261_13 or k141_273_15 or k141_293_51 | -
3-(3-hydroxy-phenyl)propionate hydroxylase | 3-(3-hydroxy-phenyl)propionate + H+ + NADH + O2 -> 3-(2,3-Dihydroxyphenyl)propanoate + H2O + NAD+ | cytosol | 1.14.13.127 | k141_268_6 | -
2,3-dihydroxypheylpropionate 1,2-dioxygenase | 3-(2,3-Dihydroxyphenyl)propanoate + O2 -> H+ + 2-Hydroxy-6-oxonona-2,4-diene-1,9-dioate | cytosol | 1.13.11.16 | k141_268_7 | -
2-hydroxy-6-ketonona-2,4-dienedioic acid hydrolase | H2O + 2-Hydroxy-6-oxonona-2,4-diene-1,9-dioate -> H+ + 2-Oxopent-4-enoate + Succinate | cytosol | 3.7.1.14 | k141_268_8 | -
Alpha-amylase | 1,4-alpha-D-glucan -> Maltohexaose | cytosol | - | k141_214_95 | -
Amylomaltase (maltohexaose) | Maltose + Maltohexaose -> D-Glucose + Maltoheptaose | cytosol | 2.4.1.25 | k141_208_74 | -
Xylose isomerase | D-Glucose <-> D-Fructose | cytosol | 5.3.1.5 | k141_238_34 | -
Hexokinase (D-fructose:ATP) | ATP + D-Fructose -> ADP + D-Fructose 6-phosphate + H+ | cytosol | 2.7.1.1, 2.7.1.4 | k141_149_17 or k141_268_46 or k141_309_6 or k141_59_80 | -
Allulose 6-phosphate epimerase | Allulose 6-phosphate <-> D-Fructose 6-phosphate | cytosol | 5.1.3.- | k141_42_116 | -
D-fructose 6-phosphate phosphatase | D-Fructose 6-phosphate + H2O -> D-Fructose + Phosphate | cytosol | - | k141_100_58 or k141_128_106 or k141_150_34 or k141_222_12 or k141_225_57 | -
Mannitol-1-phosphate 5-dehydrogenase | D-Mannitol 1-phosphate + NAD+ <-> D-Fructose 6-phosphate + H+ + NADH | cytosol | 1.1.1.17 | k141_261_4 | -
Mannose-6-phosphate isomerase | D-Mannose 6-phosphate <-> D-Fructose 6-phosphate | cytosol | 5.3.1.8 | k141_202_2 or k141_218_43 | -
Sorbitol-6-phosphate dehydrogenase | NAD+ + D-Sorbitol 6-phosphate <-> D-Fructose 6-phosphate + H+ + NADH | cytosol | 1.1.1.140 | k141_43_82 | -
Maltodextrin glucosidase (maltoheptaose) | H2O + Maltoheptaose -> D-Glucose + Maltohexaose | cytosol | 3.2.1.20 | k141_225_61 or k141_253_12 or k141_280_13 | -
Maltodextrin glucosidase (maltohexaose) | H2O + Maltohexaose -> D-Glucose + Maltopentaose | cytosol | 3.2.1.20 | k141_225_61 or k141_253_12 or k141_280_13 | -
Amylomaltase (maltopentaose) | Maltose + Maltopentaose -> D-Glucose + Maltohexaose | cytosol | 2.4.1.25 | k141_208_74 | -
Maltodextrin phosphorylase (maltohexaose) | Maltohexaose + Phosphate <-> D-Glucose 1-phosphate + Maltopentaose | cytosol | 2.4.1.1 | k141_208_75 | -
Maltodextrin phosphorylase (maltopentaose) | Maltopentaose + Phosphate <-> D-Glucose 1-phosphate + Maltotetraose | cytosol | 2.4.1.1 | k141_208_75 | -
Maltodextrin phosphorylase (maltoheptaose) | Maltoheptaose + Phosphate <-> D-Glucose 1-phosphate + Maltohexaose | cytosol | 2.4.1.1 | k141_208_75 | -
Phosphoglucomutase | D-Glucose 1-phosphate <-> D-Glucose 6-phosphate | cytosol | 5.4.2.2, 5.4.2.5, 5.4.2.8 | k141_150_34 or k141_208_169 or k141_218_44 or k141_288_42 or k141_293_63 or k141_307_51 or k141_81_47 | -
Alpha,alpha-trehalose-phosphate synthase (UDP-forming) | D-Glucose 6-phosphate + UDPglucose -> H+ + Alpha,alpha'-Trehalose 6-phosphate + UDP | cytosol | 2.4.1.15 | k141_214_68 | -
Trehalose-6-phosphate hydrolase | H2O + Alpha,alpha'-Trehalose 6-phosphate -> D-Glucose 6-phosphate + D-Glucose | cytosol | 3.2.1.122, 3.2.1.93 | k141_253_12 | -
Trehalose-phosphatase | H2O + Alpha,alpha'-Trehalose 6-phosphate -> Phosphate + Trehalose | cytosol | 3.1.3.12 | k141_121_20 or k141_214_68 or k141_214_69 or k141_293_62 | -
Maltose trehalose isomerase | Trehalose <-> Maltose | cytosol | 5.4.99.16 | k141_253_12 or k141_261_34 | -
Amylomaltase (maltotriose) | Maltose + Maltotriose -> D-Glucose + Maltotetraose | cytosol | 2.4.1.25 | k141_208_74 | -
Amylomaltase (maltotetraose) | Maltose + Maltotetraose -> D-Glucose + Maltopentaose | cytosol | 2.4.1.25 | k141_208_74 | -
Maltodextrin glucosidase (maltopentaose) | H2O + Maltopentaose -> D-Glucose + Maltotetraose | cytosol | 3.2.1.20, 3.2.1.74 | k141_225_61 or k141_253_12 or k141_280_13 | -
Maltodextrin glucosidase (maltotetraose) | H2O + Maltotetraose -> D-Glucose + Maltotriose | cytosol | - | k141_225_61 or k141_253_12 or k141_280_13 | -
Maltodextrin glucosidase (maltotriose) | H2O + Maltotriose -> D-Glucose + Maltose | cytosol | 3.2.1.20 | k141_225_61 or k141_253_12 or k141_280_13 | -
Alpha,alpha-trehalase | H2O + Trehalose -> 2 D-Glucose | cytosol | 3.2.1.28 | k141_197_3 or k141_91_19 | -
TREP | Phosphate + Trehalose -> D-Glucose 1-phosphate + D-Glucose | cytosol | - | k141_293_62 | -
UDPglucose--hexose-1-phosphate uridylyltransferase | Alpha-D-Galactose 1-phosphate + UDPglucose <-> D-Glucose 1-phosphate + UDPgalactose | cytosol | 2.7.7.12 | k141_225_124 | -
UDPglucose 4-epimerase | UDPglucose <-> UDPgalactose | cytosol | 5.1.3.2 | k141_218_51 or k141_225_123 or k141_307_45 | -
Alpha-amylase (periplasm) | 1,4-alpha-D-glucan -> Maltohexaose | periplasm | - | k141_261_34 | -
Arbutin 6-phosphate glucohydrolase | Arbutin 6-phosphate + H2O -> D-Glucose 6-phosphate + Hydroquinone | cytosol | 3.2.1.86 | k141_302_27 or k141_43_71 or k141_59_42 or k141_93_24 or (k141_59_42 and k141_93_24) | -
N-acetylmuramate 6-phosphate hydrolase | N-acetylmuramate 6-phosphate + H2O -> N-Acetyl-D-glucosamine 6-phosphate + D-Lactate | cytosol | 4.2.1.126 | k141_285_25 | -
N-acetylglucosamine-6-phosphate deacetylase | N-Acetyl-D-glucosamine 6-phosphate + H2O -> Acetate + D-Glucosamine 6-phosphate | cytosol | 3.5.1.25 | k141_121_39 or k141_288_31 | -
Glucosamine-6-phosphate deaminase | D-Glucosamine 6-phosphate + H2O -> D-Fructose 6-phosphate + Ammonium | cytosol | 3.5.99.6 | k141_288_32 or k141_81_76 | -
N-acetylmannosamine 6-phosphate epimerase | N-Acetyl-D-mannosamine 6-phosphate <-> N-Acetyl-D-glucosamine 6-phosphate | cytosol | 5.1.3.9 | k141_81_5 | -
N-Acetylneuraminate lyase | N-Acetylneuraminate -> N-Acetyl-D-mannosamine + Pyruvate | cytosol | 4.1.3.3 | k141_81_3 | -
N-acetyl-D-mannosamine kinase | N-Acetyl-D-mannosamine + ATP -> N-Acetyl-D-mannosamine 6-phosphate + ADP + H+ | cytosol | 2.7.1.60 | k141_81_6 | -
Adenosine hydrolase | Adenosine + H2O -> Adenine + D-Ribose | cytosol | 3.2.2.1, 3.2.2.7, 3.2.2.8 | k141_221_30 or k141_288_15 or k141_317_81 | -
Ribokinase | ATP + D-Ribose -> ADP + H+ + Alpha-D-Ribose 5-phosphate | cytosol | 2.7.1.15 | k141_237_26 or k141_80_6 | -
Phosphopentomutase | Alpha-D-Ribose 1-phosphate <-> Alpha-D-Ribose 5-phosphate | cytosol | 5.4.2.2, 5.4.2.7 | k141_173_29 or k141_208_37 or k141_218_44 or k141_81_47 | -
Ribose 5-phosphate phosphatase | H2O + Alpha-D-Ribose 5-phosphate -> Phosphate + D-Ribose | cytosol | - | k141_128_106 or k141_150_34 or k141_222_12 or k141_225_57 or k141_288_29 | -
Alcohol dehydrogenase (butanol) | Butanol + NAD+ <-> Butanal + H+ + NADH | cytosol | 1.1.1.- | k141_155_14 or k141_261_11 | -
Aldehyde dehydrogenase (butanal, NAD) | Butanal + H2O + NAD+ -> Butyrate (n-C4:0) + 2 H+ + NADH | cytosol | - | k141_293_51 | -
Acetyl-CoA:butyrate-CoA transferase | Acetyl-CoA + Butyrate (n-C4:0) -> Acetate + Butanoyl-CoA | cytosol | 2.8.3.8 | k141_128_31 and k141_128_32 | -
Aldehyde dehydrogenase (phenylacetaldehyde, NAD) | H2O + NAD+ + Phenylacetaldehyde <-> 2 H+ + NADH + Phenylacetic acid | cytosol | 1.2.1.39, 1.2.1.5 | k141_133_12 or k141_261_13 or k141_293_51 or k141_8_33 | -
Aldehyde dehydrogenase (propanal, NADP) | H2O + NADP+ + Propanal -> 2 H+ + NADPH + Propionate (n-C3:0) | cytosol | - | k141_118_23 or k141_216_5 or k141_261_13 | -
Allose kinase | D-Allose + ATP -> ADP + D-Allose 6-phosphate + H+ | cytosol | 2.7.1.55 | k141_42_117 | -
Allose 6-phosphate isomerase | D-Allose 6-phosphate <-> Allulose 6-phosphate | cytosol | 5.3.1.6 | k141_42_110 | -
Allantoate amidohydrolase | Allantoate + 2 H2O + 2 H+ -> CO2 + 2 Ammonium + (-)-Ureidoglycolate | cytosol | 3.5.3.9 | k141_86_17 or k141_86_18 | -
Altronate hydrolase | D-Altronate -> 2-Dehydro-3-deoxy-D-gluconate + H2O | cytosol | 4.2.1.7 | k141_256_7 | -
2-dehydro-3-deoxygluconokinase | 2-Dehydro-3-deoxy-D-gluconate + ATP -> 2-Dehydro-3-deoxy-D-gluconate 6-phosphate + ADP + H+ | cytosol | 2.7.1.178, 2.7.1.45 | k141_271_3 or k141_309_6 or k141_80_6 | -
L-fucose isomerase | D Arabinose <-> D-Ribulose | cytosol | 5.3.1.3 | k141_297_74 | -
L-arabinose isomerase | L-Arabinose <-> L-Ribulose | cytosol | 5.3.1.4, 5.3.1.5 | k141_317_49 | -
L-ribulokinase (L-ribulose) | ATP + L-Ribulose -> ADP + H+ + L-Ribulose 5-phosphate | cytosol | 2.7.1.16 | k141_297_73 or k141_317_48 | -
L-ribulose-phosphate 4-epimerase | L-Ribulose 5-phosphate <-> D-Xylulose 5-phosphate | cytosol | 5.1.3.4 | k141_208_43 or k141_261_22 or k141_317_50 or k141_42_6 | -
L-ascorbate 6-phosphate lactonase | L-ascorbate-6-phosphate + H2O -> 3-keto-L-gulonate-6-phosphate + H+ | cytosol | 3.1.1.- | k141_42_12 | -
3-keto-L-gulonate 6-phosphate decarboxylase | 3-keto-L-gulonate-6-phosphate + H+ -> CO2 + L-Xylulose 5-phosphate | cytosol | 4.1.1.85 | k141_261_24 or k141_42_8 | -
L-xylulose 5-phosphate 3-epimerase | L-Xylulose 5-phosphate -> L-Ribulose 5-phosphate | cytosol | 5.-.-.-, 5.1.3.22 | k141_261_23 or k141_42_7 | -
6-phospho-beta-glucosidase | 6-Phospho-beta-D-glucosyl-(1,4)-D-glucose + H2O -> D-Glucose 6-phosphate + D-Glucose | cytosol | - | k141_302_27 or k141_43_71 or k141_59_42 or k141_93_24 | -
3,5-cyclic-nucleotide phosphodiesterase | Cyclic diguanosine monophosphate + H2O -> 5-Phosphoguanylyl(3->5)guanosine + H+ | cytosol | - | k141_128_30 or k141_132_46 or k141_152_21 or k141_165_13 or k141_218_11 or k141_293_32 or k141_309_5 or k141_309_9 or k141_59_139 | -
Cinnamate dioxygenase | Trans-Cinnamate + H+ + NADH + O2 -> Cis-3-(3-carboxyethenyl)-3,5-cyclohexadiene-1,2-diol + NAD+ | cytosol | 1.14.12.19 | k141_305_17 and k141_305_18 and k141_305_19 and k141_305_21 | -
2,3-dihydroxycinnamate dehydrogenase | Cis-3-(3-carboxyethenyl)-3,5-cyclohexadiene-1,2-diol + NAD+ -> 2,3-dihydroxicinnamic acid + H+ + NADH | cytosol | 1.3.1.87 | k141_305_20 | -
Cytidine hydrolase | Cytidine + H2O -> Cytosine + D-Ribose | cytosol | 3.2.2.3, 3.2.2.8 | k141_221_30 or k141_288_15 or k141_317_81 | -
2,3-diaminopropionate amonnia lyase | 2,3-diaminopropionate + H2O + H+ -> 2 Ammonium + Pyruvate | cytosol | 4.3.1.15 | - | -
Diacetylchitobiose-6-phosphate hydrolase | Diacetylchitobiose-6-phosphate + H2O -> N-Acetyl-D-glucosamine 6-phosphate + N-Acetyl-D-glucosamine | cytosol | - | k141_59_42 | -
2,5-diketo-D-gluconate reductase | 2,5-diketo-D-gluconate + H+ + NADPH -> 2-Dehydro-L-gulonate + NADP+ | cytosol | - | k141_118_24 or k141_269_91 | -
2-Dehydro-L-gulonate reductase to gluconate (NADH) | 2-Dehydro-L-gulonate + H+ + NADH -> D-Gluconate + NAD+ | cytosol | - | k141_238_20 | -
2-Dehydro-L-gulonate reductase to gluconate (NADPH) | 2-Dehydro-L-gulonate + H+ + NADPH -> D-Gluconate + NADP+ | cytosol | - | k141_238_20 | -
2-dehydro-L-gulonate reductase (NADH) | 2-Dehydro-L-gulonate + H+ + NADH -> L-Idonate + NAD+ | cytosol | - | k141_238_20 | -
2-dehydro-L-gulonate reductase (NADPH) | 2-Dehydro-L-gulonate + H+ + NADPH -> L-Idonate + NADP+ | cytosol | - | k141_238_20 | -
2,5-diketo-D-gluconate reductase (NADH) | 2,5-diketo-D-gluconate + H+ + NADH -> 5-Dehydro-D-gluconate + NAD+ | cytosol | - | k141_238_20 | -
2,5-diketo-D-gluconate reductase (NADPH) | 2,5-diketo-D-gluconate + H+ + NADPH -> 5-Dehydro-D-gluconate + NADP+ | cytosol | 1.1.1.215 | k141_238_20 | -
Deoxyribokinase | ATP + Deoxyribose -> 2-Deoxy-D-ribose 5-phosphate + ADP + H+ | cytosol | 2.7.1.15 | k141_237_26 or k141_80_6 | -
Deoxyribose-phosphate aldolase | 2-Deoxy-D-ribose 5-phosphate -> Acetaldehyde + Glyceraldehyde 3-phosphate | cytosol | 4.1.2.4 | k141_173_31 | -
Phosphopentomutase 2 (deoxyribose) | 2-Deoxy-D-ribose 1-phosphate <-> 2-Deoxy-D-ribose 5-phosphate | cytosol | 5.4.2.7 | k141_173_29 | -
D(-)-tartrate dehydratase | D-tartrate -> H2O + Oxaloacetate | cytosol | 4.2.1.81 | k141_202_1 or k141_42_79 or k141_43_14 | -
D-fructose 1-phosphate phosphatase | D-Fructose 1-phosphate + H2O -> D-Fructose + Phosphate | cytosol | - | k141_128_106 or k141_150_34 or k141_222_12 or k141_225_57 | -
L-fucose isomerase | L-Fucose <-> L-fuculose | cytosol | 5.3.1.3 | k141_297_74 | -
L-fuculokinase | ATP + L-fuculose -> ADP + L-Fuculose 1-phosphate + H+ | cytosol | 2.7.1.51 | k141_297_73 | -
Beta-fructofuranosidase | H2O + Sucrose 6-phosphate -> D-Fructose + D-Glucose 6-phosphate | cytosol | 3.2.1.26 | - | -
Fructose-1-phosphate kinase | ATP + D-Fructose 1-phosphate -> ADP + D-Fructose 1,6-bisphosphate + H+ | cytosol | 2.7.1.56 | k141_165_22 | -
Glycerol-2-phosphate phosphatase | Glycerol 2-phosphate + H2O -> Glycerol + Phosphate | cytosol | 3.1.3.19 | k141_305_12 | -
Glycerol 2-phosphate phosphatase (periplasmic) | Glycerol 2-phosphate + H2O -> Glycerol + Phosphate | periplasm | 3.1.3.19 | k141_268_35 or k141_72_17 | -
Galactarate dehydratase | D-Galactarate -> 5-Dehydro-4-deoxy-D-glucarate + H2O | cytosol | 4.2.1.42 | k141_121_30 or k141_20_66 | -
5-dehydro-4-deoxyglucarate aldolase | 5-Dehydro-4-deoxy-D-glucarate -> 2-Hydroxy-3-oxopropanoate + Pyruvate | cytosol | 4.1.2.20 | k141_121_28 | -
Hydroxypyruvate isomerase | Hydroxypyruvate <-> 2-Hydroxy-3-oxopropanoate | cytosol | 5.3.1.22 | k141_273_6 or k141_43_45 | -
Tartronate semialdehyde reductase | 2-Hydroxy-3-oxopropanoate + H+ + NADH <-> (R)-Glycerate + NAD+ | cytosol | 1.1.1.60 | k141_121_27 or k141_273_5 | -
L-galactonate oxidoreductase | L-Galactonate + NAD+ -> H+ + NADH + D-Tagaturonate | cytosol | 1.1.1. | k141_173_54 | -
Glucuronate isomerase (D-galacturonate) | D-Galacturonate <-> D-Tagaturonate | cytosol | 5.3.1.12 | k141_256_6 | -
Tagaturonate reductase | D-Altronate + NAD+ <-> H+ + NADH + D-Tagaturonate | cytosol | 1.1.1.58 | k141_302_15 | -
Galactonate dehydratase | D-Galactonate -> 2-Dehydro-3-deoxy-D-galactonate + H2O | cytosol | 4.2.1.140, 4.2.1.6 | k141_222_17 | -
2-dehydro-3-deoxygalactonokinase | 2-Dehydro-3-deoxy-D-galactonate + ATP -> 2-Dehydro-3-deoxy-D-galactonate 6-phosphate + ADP + H+ | cytosol | 2.7.1.178, 2.7.1.58 | k141_222_15 | -
Aldose-1-epimerase | Beta D-Galactose -> D-Galactose | periplasm | 5.1.3.3 | k141_225_126 | -
A-galactosidase (melibiose) | H2O + Melibiose -> D-Galactose + D-Glucose | cytosol | 3.2.1.22 | k141_225_61 or k141_280_13 or k141_42_81 | -
Galactokinase | ATP + D-Galactose <-> ADP + Alpha-D-Galactose 1-phosphate + H+ | cytosol | 2.7.1.6 | k141_218_47 or k141_225_125 | -
Glucarate dehydratase | D-Glucarate -> 5-Dehydro-4-deoxy-D-glucarate + H2O | cytosol | 4.2.1.40 | k141_297_88 or k141_297_89 | -
Galactitol-1-phosphate dehydrogenase | Galactitol 1-phosphate + NAD+ <-> H+ + NADH + D-Tagatose 6-phosphate | cytosol | 1.1.1.251 | k141_160_32 or k141_218_3 or k141_307_47 or k141_72_22 | -
Phosphofructokinase | ATP + D-Tagatose 6-phosphate -> ADP + H+ + D-Tagatose 1,6-biphosphate | cytosol | 2.7.1.11, 2.7.1.144, 2.7.1.56 | k141_20_18 or k141_239_2 or k141_59_31 | -
Glycolate oxidase | Glycolate + Ubiquinone-8 -> Glyoxylate + Ubiquinol-8 | cytosol | - | k141_40_46 or (k141_40_44 and k141_40_45 and k141_40_46) | -
Glycolate oxidase | Glycolate + Menaquinone 8 -> Glyoxylate + Menaquinol 8 | cytosol | - | k141_40_46 or (k141_40_44 and k141_40_45 and k141_40_46) | -
Glycolate oxidase | 2-Demethylmenaquinone 8 + Glycolate -> 2-Demethylmenaquinol 8 + Glyoxylate | cytosol | - | k141_40_46 or (k141_40_44 and k141_40_45 and k141_40_46) | -
3-phosphohydroxypyruvate phosphatase | 3-Phosphohydroxypyruvate + H2O -> Hydroxypyruvate + Phosphate | cytosol | - | k141_59_121 | -
Hydroxypyruvate reductase (NADH) | H+ + Hydroxypyruvate + NADH -> (R)-Glycerate + NAD+ | cytosol | 1.1.1.26, 1.1.1.29, 1.1.1.81 | k141_236_4 or k141_238_20 or k141_265_111 or k141_297_62 or k141_93_14 | -
Hydroxypyruvate reductase (NADPH) | H+ + Hydroxypyruvate + NADPH -> (R)-Glycerate + NADP+ | cytosol | 1.1.1.79, 1.1.1.81 | k141_238_20 or k141_265_111 or k141_93_14 | -
Myo-Inositol:oxygen oxidoreductase | Myo-Inositol + O2 <-> D-Glucuronate + H2O + H+ | cytosol | 1.13.99.1 | k141_208_154 | -
Glucuronate isomerase (D-glucuronate) | D-Glucuronate <-> D-Fructuronate | cytosol | 5.3.1.12 | k141_256_6 | -
Mannonate oxidoreductase | D-Mannonate + NAD+ <-> D-Fructuronate + H+ + NADH | cytosol | 1.1.1.57 | k141_122_13 or k141_302_42 | -
B-galactosidase | H2O + Lactose -> D-Galactose + D-Glucose | cytosol | 3.2.1.108, 3.2.1.23 | k141_268_3 or k141_55_3 or k141_88_17 | -
B-galactosidase | H2O + Lactose -> D-Galactose + D-Glucose | periplasm | 3.2.1.108, 3.2.1.23 | k141_88_17 | -
Lyxose isomerase | L-Lyxose -> L-Xylulose | cytosol | 5.3.1.- | k141_20_4 | -
L-xylulokinase | ATP + L-Xylulose -> ADP + H+ + L-Xylulose 5-phosphate | cytosol | 2.7.1.53 | k141_261_25 or k141_317_48 | -
Malate decarboxylating oxidoreductase (decarboxylating) | D-Malate + NAD+ -> CO2 + NADH + Pyruvate | cytosol | 1.1.1.83 | k141_59_107 | -
2-O-alpha-mannosyl-6-phosphate-D-glycerate hydrolase | H2O + 2(alpha-D-Mannosyl-6-phosphate)-D-glycerate -> (R)-Glycerate + D-Mannose 6-phosphate | cytosol | 3.2.1.170 | - | -
Mannose 6-phosphate phosphatase | H2O + D-Mannose 6-phosphate -> D-Mannose + Phosphate | cytosol | - | k141_100_58 or k141_222_12 or k141_225_57 or k141_59_35 | -
Hexokinase (D-mannose:ATP) | ATP + D-Mannose -> ADP + H+ + D-Mannose 6-phosphate | cytosol | 2.7.1.1, 2.7.1.7 | k141_265_25 or k141_268_46 | -
Phosphomannomutase | D-Mannose 1-phosphate <-> D-Mannose 6-phosphate | cytosol | 5.4.2.8 | k141_218_44 or k141_81_47 | -
1-O-Methyl-Beta-D-glucuronidase | H2O + 1-O-methyl-Beta-D-glucuronate -> D-Glucuronate + Methanol | cytosol | - | k141_270_81 | -
Alcohol dehydrogenase (methanol) | Methanol + NAD+ <-> Formaldehyde + H+ + NADH | cytosol | 1.1.1.244 | k141_261_11 or k141_268_15 or k141_59_40 | -
D-mannonate hydrolyase | D-Mannonate -> 2-Dehydro-3-deoxy-D-gluconate + H2O | cytosol | 4.2.1.8 | k141_122_12 | -
2-Oxobutanoate formate lyase | 2-Oxobutanoate + CoA -> Formate + Propanoyl-CoA | cytosol | 2.3.1.54 | k141_133_15 or k141_305_60 or k141_45_6 or (k141_121_19 and k141_45_7) or (k141_133_15 and k141_133_16) or (k141_133_16 and k141_20_56) or (k141_45_6 and k141_45_7) or (k141_305_60 and k141_45_6 and k141_45_7) | -
Formyl-CoA Transferase | Formyl-CoA(4-) + Oxalate <-> Formate + Oxalyl-CoA | cytosol | 2.8.3.16 | k141_164_2 | -
Oxalyl-CoA decarboxylase | H+ + Oxalyl-CoA -> CO2 + Formyl-CoA(4-) | cytosol | 4.1.1.8 | k141_164_3 | -
Ring 1,2-phenylacetyl-CoA epoxidase (NADPH) | H+ + NADPH + O2 + Phenylacetyl-CoA -> H2O + NADP+ + Ring 1,2-epoxyphenylacetyl-CoA | cytosol | - | k141_225_4 | -
Ring 1,2-epoxyphenylacetyl-CoA isomerase (oxepin-CoA forming) | Ring 1,2-epoxyphenylacetyl-CoA <-> 2-oxepin-2(3H)-ylideneacetyl-CoA | cytosol | - | k141_128_78 | -
Oxepin-CoA hydrolase/ 3-oxo-5,6-dehydrosuberyl-CoA semialdehyde dehydrogenase (NADP+) | 2-oxepin-2(3H)-ylideneacetyl-CoA + 2 H2O + NADP+ -> 3-oxo-5,6-dehydrosuberyl-CoA + 2 H+ + NADPH | cytosol | - | - | -
3-oxo-5,6-dehydrosuberyl-CoA thiolase | 3-oxo-5,6-dehydrosuberyl-CoA + CoA -> 2,3-dehydroadipyl-CoA + Acetyl-CoA | cytosol | 2.3.1.223 | k141_100_90 or (k141_100_90 and k141_128_78) | -
2,3-dehydroadipyl-CoA hydratase | 2,3-dehydroadipyl-CoA + H2O <-> (3S)-3-Hydroxyadipyl-CoA | cytosol | 4.2.1.17 | k141_100_91 or k141_128_157 or k141_317_75 | -
Acetyl-CoA:acetoacetyl-CoA transferase | Acetoacetate + Acetyl-CoA -> Acetoacetyl-CoA + Acetate | cytosol | 2.8.3.8, 2.8.3.9 | k141_270_2 or (k141_128_31 and k141_128_32) | -
Acetyl-CoA:hexanoate-CoA transferase | Acetyl-CoA + Hexanoate (n-C6:0) -> Acetate + Hexanoyl-CoA (n-C6:0CoA) | cytosol | 2.8.3.8 | k141_128_31 and k141_128_32 | -
Phytase (periplasm) | 6 H2O + Myo-Inositol hexakisphosphate -> Myo-Inositol + 6 Phosphate | periplasm | - | k141_265_145 | -
Propane-1,2-diol:NADP+ 1-oxidoreductase | H+ + D-Lactaldehyde + NADPH -> (R)-Propane-1,2-diol + NADP+ | cytosol | 1.1.1 | k141_118_24 or k141_216_5 | -
Phenylpropanoate Dioxygenase | H+ + NADH + O2 + Phenylpropanoate -> Cis-3-(3-carboxyethyl)-3,5-cyclohexadiene-1,2-diol + NAD+ | cytosol | 1.14.12.19 | k141_305_17 and k141_305_18 and k141_305_19 and k141_305_21 | -
2,3-dihydroxyphenylpropionate dehydrogenase | Cis-3-(3-carboxyethyl)-3,5-cyclohexadiene-1,2-diol + NAD+ -> 3-(2,3-Dihydroxyphenyl)propanoate + H+ + NADH | cytosol | 1.3.1.87 | k141_305_20 | -
Ribose 5-phosphate phosphatase | H2O + Alpha-D-Ribose 5-phosphate -> Phosphate + D-Ribose | periplasm | - | k141_268_35 or k141_72_17 | -
L-rhamnose isomerase | L-Rhamnose <-> L-Rhamnulose | cytosol | 5.3.1.14 | k141_20_4 | -
Rhamnulokinase | ATP + L-Rhamnulose -> ADP + H+ + L-Rhamnulose 1-phosphate | cytosol | 2.7.1.5 | k141_20_5 | -
Ribulose-5-Phosphate Phosphatase | H2O + D-Ribulose 5-phosphate -> Phosphate + D-Ribulose | cytosol | - | k141_128_106 | -
Sucrose hydrolyzing enzyme | H2O + Sucrose -> D-Fructose + D-Glucose | cytosol | 2.4.1.10, 2.4.1.4, 2.4.1.9, 3.2.1.10, 3.2.1.20, 3.2.1.26, 3.2.1.48 | k141_253_12 | -
D Tagatose 1 phosphate kinase | ATP + D-Tagatose-1-phosphate -> ADP + 3 H+ + D-Tagatose 1,6-biphosphate | cytosol | - | k141_59_31 | -
L(+)-tartrate dehydratase | L-tartrate -> H2O + Oxaloacetate | cytosol | 4.2.1.32 | k141_55_17 and k141_55_18 | -
Taurine dioxygenase | 2-Oxoglutarate + O2 + Taurine -> Aminoacetaldehyde + CO2 + H+ + Sulfite + Succinate | cytosol | 1.14.11.17 | k141_268_23 | -
Alpha,alpha-trehalase (periplasm) | H2O + Trehalose -> 2 D-Glucose | periplasm | 3.2.1.28 | k141_91_19 | -
UDP-N-acetyl-D-galactosamine pyrophosphohydrolase (periplasm) | H2O + UDP-N-acetyl-D-galactosamine -> N-Acetyl-D-galactosamine 1-phosphate + 2 H+ + UMP | periplasm | 3.6.1.45 | k141_228_3 | -
N-acetyl-D-galactosamine 1-phosphatase (periplasm) | N-Acetyl-D-galactosamine 1-phosphate + H2O -> N-Acetyl-D-galactosamine + Phosphate | periplasm | 3.1.3.10 | - | -
UDP-N-acetyl-D-glucosamine pyrophosphohydrolase (periplasm) | H2O + UDP-N-acetyl-D-glucosamine -> N-Acetyl-D-glucosamine 1-phosphate + 2 H+ + UMP | periplasm | 3.6.1.45 | k141_228_3 | -
UDPgalactose pyrophosphohydrolase | H2O + UDPgalactose -> Alpha-D-Galactose 1-phosphate + 2 H+ + UMP | periplasm | 3.6.1.45 | k141_228_3 | -
D-galactose 1-phosphatase | Alpha-D-Galactose 1-phosphate + H2O -> D-Galactose + Phosphate | periplasm | 3.1.3.94 | k141_265_132 | -
UDPglucose pyrophosphohydrolase | H2O + UDPglucose -> D-Glucose 1-phosphate + 2 H+ + UMP | periplasm | 3.6.1.45, 3.6.1.8, 3.6.1.9 | k141_228_3 | -
UDP-D-glucuronate pyrophosphohydrolase (periplasm) | H2O + UDP-D-glucuronate -> D-Glucuronate 1-phosphate + 2 H+ + UMP | periplasm | - | k141_228_3 | -
Uridine hydrolase | H2O + Uridine -> D-Ribose + Uracil | cytosol | 3.2.2.3 | k141_221_30 or k141_288_15 or k141_317_81 | -
Acyl-CoA dehydrogenase (pentanoyl-CoA) | FAD + Pentanoyl-CoA <-> FADH2 + Pent-2-enoyl-CoA | cytosol | - | k141_269_80 or k141_317_72 | -
Xylose isomerase | D-Xylose <-> D-Xylulose | cytosol | 5.3.1.5 | k141_238_34 | -
Xylulokinase | ATP + D-Xylulose -> ADP + H+ + D-Xylulose 5-phosphate | cytosol | 2.7.1.17 | k141_238_33 or k141_317_48 | -
Gamma-glutamyl-gamma aminobutyric acid dehydrogenase | Gamma-glutamyl-gamma-butyraldehyde + H2O + NADP+ <-> Gamma-glutamyl-gamma aminobutyric acid + 2 H+ + NADPH | cytosol | 1.2.1.- | k141_293_51 | -
Gamma-glutamyl-gamma-aminobutyric acid hydrolase | Gamma-glutamyl-gamma aminobutyric acid + H2O -> 4-Aminobutanoate + L-Glutamate | cytosol | 3.5.1.94 | k141_293_49 | -
Gamma glutamyl putrescine synthase | ATP + L-Glutamate + Putrescine -> ADP + Gamma-glutamyl-putrescine + H+ + Phosphate | cytosol | 6.3.1.11 | k141_293_48 | -
Gamma glutamyl putrescine oxidase | Gamma-glutamyl-putrescine + H2O + O2 -> Gamma-glutamyl-gamma-butyraldehyde + Hydrogen peroxide + Ammonium | cytosol | - | k141_293_52 | -